Pathway: Metabolic pathways - Bosea vaviloviae (part 7 of 10)
KEGG pathway bvv01100
Organism: Bosea vaviloviae (Prokaryotes > Bacteria > Alphaproteobacteria > Allobosea)
Derived from the reference map by orthology, which does not show that the pathway is active here.

Further reactions:
  Malonyl-[acyl-carrier protein] + Hexadecanoyl-[acp] <=> 3-Oxostearoyl-[acp]. Hexadecanoyl-[acp] + Malonyl-[acyl-carrier protein] <=> 3-Oxostearoyl-[acp] + Acyl-carrier protein + CO2 (R07762, EC 2.3.1.179, 2.3.1.41). Catalysed by 3-oxoacyl-[acyl-carrier-protein] synthase I: BHK69_07715; 3-oxoacyl-[acyl-carrier-protein] synthase II: BHK69_04300, BHK69_04305, BHK69_20385, BHK69_24195.
  3-Oxostearoyl-[acp] <=> (3R)-3-Hydroxyoctadecanoyl-[acyl-carrier protein]. 3-Oxostearoyl-[acp] + NADPH + H+ <=> (3R)-3-Hydroxyoctadecanoyl-[acyl-carrier protein] + NADP+ (R07763, EC 1.1.1.100). Catalysed by 3-oxoacyl-[acyl-carrier protein] reductase: BHK69_00250, BHK69_04310, BHK69_14555, BHK69_16075, BHK69_16770, BHK69_17080, BHK69_17655, BHK69_17870, BHK69_20395, BHK69_24520, BHK69_25455, fabG, BHK69_29530.
  (3R)-3-Hydroxyoctadecanoyl-[acyl-carrier protein] <=> (2E)-Octadecenoyl-[acp]. (3R)-3-Hydroxyoctadecanoyl-[acyl-carrier protein] <=> (2E)-Octadecenoyl-[acp] + H2O (R07764, EC 2.3.1.-, 4.2.1.-). Catalysed by 3-hydroxyacyl-[acyl-carrier-protein] dehydratase: BHK69_04295, BHK69_20200.
  (2E)-Octadecenoyl-[acp] <=> Octadecanoyl-[acyl-carrier protein]. (2E)-Octadecenoyl-[acp] + NADH + H+ <=> Octadecanoyl-[acyl-carrier protein] + NAD+ (R07765, EC 1.3.1.9). Catalysed by enoyl-[acyl-carrier protein] reductase I: BHK69_07725, BHK69_27675.
  Retinol <=> Retinal. Retinol + NAD+ <=> Retinal + NADH + H+ (R02124, EC 1.1.1.1). Catalysed by S-(hydroxymethyl)glutathione dehydrogenase / alcohol dehydrogenase: BHK69_27830.
  CoA <=> Acyl-carrier protein. CoA + Apo-[acyl-carrier protein] <=> Adenosine 3',5'-bisphosphate + Acyl-carrier protein (R01625, EC 2.7.8.7, 2.7.8.-). Catalysed by holo-[acyl-carrier protein] synthase: BHK69_16740; 4'-phosphopantetheinyl transferase: BHK69_11545, BHK69_18450.
  Pantetheine 4'-phosphate <=> Dephospho-CoA. Dephospho-CoA + H2O <=> Pantetheine 4'-phosphate + AMP (R03036, EC 3.6.1.9). Catalysed by nucleoside triphosphate diphosphatase: BHK69_19565.
  Acetyl-CoA <=> Malonyl-CoA. Malonyl-CoA <=> Acetyl-CoA + CO2 (R00233, EC 4.1.1.9). Catalysed by malonyl-CoA decarboxylase: BHK69_12285, BHK69_30095.
  Acetoacetyl-CoA <=> Acetoacetate. Succinyl-CoA + Acetoacetate <=> Succinate + Acetoacetyl-CoA (R00410, EC 2.8.3.5). Catalysed by 3-oxoacid CoA-transferase subunit A: BHK69_09225; 3-oxoacid CoA-transferase subunit B: BHK69_09230.
  Acetoacetyl-CoA <=> (S)-3-Hydroxybutanoyl-CoA. (S)-3-Hydroxybutanoyl-CoA + NADP+ <=> Acetoacetyl-CoA + NADPH + H+ (R01976, EC 1.1.1.157). Catalysed by 3-hydroxybutyryl-CoA dehydrogenase: BHK69_02565.
  (S)-3-Hydroxybutanoyl-CoA <=> (R)-3-Hydroxybutanoyl-CoA (R03276, EC 5.1.2.3). Catalysed by 3-hydroxyacyl-CoA dehydrogenase / enoyl-CoA hydratase / 3-hydroxybutyryl-CoA epimerase: BHK69_10670.
  (R)-3-Hydroxybutanoyl-CoA <=> Poly-beta-hydroxybutyrate. n (R)-3-Hydroxybutanoyl-CoA <=> Poly-beta-hydroxybutyrate + n CoA (R04254, EC 2.3.1.304). Catalysed by poly[(R)-3-hydroxyalkanoate] polymerase subunit PhaC: BHK69_17265, BHK69_30435; poly[(R)-3-hydroxyalkanoate] polymerase subunit PhaE: BHK69_30440.
  Poly-beta-hydroxybutyrate <=> (R)-3-((R)-3-Hydroxybutanoyloxy)butanoate. Poly-beta-hydroxybutyrate + H2O <=> Poly[(R)-3-hydroxybutanoate]x + (R)-3-((R)-3-Hydroxybutanoyloxy)butanoate (R05118, EC 3.1.1.75). Catalysed by poly(3-hydroxybutyrate) depolymerase: BHK69_10360.
  3-Oxopropanoate <=> beta-Alanine. L-Alanine + 3-Oxopropanoate <=> Pyruvate + beta-Alanine (R00907, EC 2.6.1.18). Catalysed by beta-alanine--pyruvate transaminase: BHK69_10675, BHK69_17740, BHK69_27530.
  3-Oxopropanoate <=> beta-Alanine. beta-Alanine + 2-Oxoglutarate <=> 3-Oxopropanoate + L-Glutamate (R00908, EC 2.6.1.19). Catalysed by 4-aminobutyrate aminotransferase / (S)-3-amino-2-methylpropionate transaminase / 5-aminovalerate transaminase: BHK69_02285.
  Methylmalonate <=> (R)-Methylmalonyl-CoA. Methylmalonate + CoA + ATP <=> (R)-Methylmalonyl-CoA + AMP + Diphosphate (R03383, EC 6.2.1.-). Catalysed by malonyl-CoA/methylmalonyl-CoA synthetase: BHK69_12290, BHK69_30090.
  Propanoyl-CoA <=> Enzyme N6-(S-propyldihydrolipoyl)lysine. Propanoyl-CoA + Enzyme N6-(dihydrolipoyl)lysine <=> CoA + Enzyme N6-(S-propyldihydrolipoyl)lysine (R10998, EC 2.3.1.168). Catalysed by 2-oxoisovalerate dehydrogenase E2 component (dihydrolipoyl transacylase): BHK69_02870.
  2-Chloro-3-oxoadipate <=> 2,5-Dichloro-4-oxohex-2-enedioate. 2,5-Dichloro-4-oxohex-2-enedioate + 2 NADH + 2 H+ <=> 2-Chloro-3-oxoadipate + Hydrochloric acid + 2 NAD+ (R06848, EC 1.3.1.32). Catalysed by maleylacetate reductase: BHK69_29705.
  2,5-Dichloro-4-oxohex-2-enedioate <=> 2,5-Dichloro-carboxymethylenebut-2-en-4-olide. 2,5-Dichloro-carboxymethylenebut-2-en-4-olide + H2O <=> 2,5-Dichloro-4-oxohex-2-enedioate (R06835, EC 3.1.1.45). Catalysed by carboxymethylenebutenolidase: BHK69_17380, BHK69_22080.
  L-Glutamate <=> L-Glutamine. L-Glutamine + H2O <=> L-Glutamate + Ammonia (R00256, EC 3.5.1.2, 6.3.5.5). Catalysed by glutaminase: BHK69_05730; carbamoyl-phosphate synthase large subunit: BHK69_26235; carbamoyl-phosphate synthase small subunit: BHK69_26100; phosphoribosylformylglycinamidine synthase subunit PurQ / glutaminase: BHK69_04245.
  L-Glutamate <=> D-Glutamate (R00260, EC 5.1.1.3). Catalysed by glutamate racemase: BHK69_24080.
  2-Oxoglutarate <=> L-Glutamate. 2 L-Glutamate + NADP+ <=> L-Glutamine + 2-Oxoglutarate + NADPH + H+ (R00114, EC 1.4.1.13). Catalysed by glutamate synthase (NADPH) large chain: BHK69_00945; glutamate synthase (NADPH) small chain: gltD.
  L-Glutamate <=> (S)-1-Pyrroline-5-carboxylate. (S)-1-Pyrroline-5-carboxylate + NAD+ + 2 H2O <=> L-Glutamate + NADH + H+ (R00707, EC 1.2.1.88). Catalysed by RHH-type transcriptional regulator, proline utilization regulon repressor / proline dehydrogenase / delta 1-pyrroline-5-carboxylate dehydrogenase: BHK69_28770.
  2-Oxoglutarate <=> L-Glutamate. L-Glutamate + NAD+ + H2O <=> 2-Oxoglutarate + Ammonia + NADH + H+ (R00243, EC 1.4.1.2). Catalysed by glutamate dehydrogenase: BHK69_04495.
  Glyoxylate <=> Glycolate. Glycolate + NADP+ <=> Glyoxylate + NADPH + H+ (R00465, EC 1.1.1.79). Catalysed by glyoxylate/hydroxypyruvate reductase: BHK69_06720, BHK69_08515, BHK69_17475.
  (4R)-4-Hydroxy-2-oxoglutarate <=> L-erythro-4-Hydroxyglutamate. L-erythro-4-Hydroxyglutamate + 2-Oxoglutarate <=> (4R)-4-Hydroxy-2-oxoglutarate + L-Glutamate (R05052, EC 2.6.1.1). Catalysed by aspartate aminotransferase: BHK69_17075, BHK69_17405, BHK69_21550, BHK69_26350.
  L-erythro-4-Hydroxyglutamate <=> L-1-Pyrroline-3-hydroxy-5-carboxylate. L-1-Pyrroline-3-hydroxy-5-carboxylate + NAD+ + 2 H2O <=> L-erythro-4-Hydroxyglutamate + NADH + H+ (R04444, EC 1.2.1.88). Catalysed by RHH-type transcriptional regulator, proline utilization regulon repressor / proline dehydrogenase / delta 1-pyrroline-5-carboxylate dehydrogenase: BHK69_28770.
  L-erythro-4-Hydroxyglutamate <=> L-1-Pyrroline-3-hydroxy-5-carboxylate. L-1-Pyrroline-3-hydroxy-5-carboxylate + NADP+ + 2 H2O <=> L-erythro-4-Hydroxyglutamate + NADPH + H+ (R04445, EC 1.2.1.88). Catalysed by RHH-type transcriptional regulator, proline utilization regulon repressor / proline dehydrogenase / delta 1-pyrroline-5-carboxylate dehydrogenase: BHK69_28770.
  L-erythro-4-Hydroxyglutamate <=> L-4-Hydroxyglutamate semialdehyde. L-erythro-4-Hydroxyglutamate + NADH + H+ <=> L-4-Hydroxyglutamate semialdehyde + NAD+ + H2O (R05051, EC 1.2.1.88). Catalysed by RHH-type transcriptional regulator, proline utilization regulon repressor / proline dehydrogenase / delta 1-pyrroline-5-carboxylate dehydrogenase: BHK69_28770.
  (4R)-4-Hydroxy-2-oxoglutarate <=> L-erythro-4-Hydroxyglutamate. D-Aspartate + (4R)-4-Hydroxy-2-oxoglutarate <=> Oxaloacetate + L-erythro-4-Hydroxyglutamate (R05053, EC 2.6.1.21). Catalysed by D-alanine transaminase: BHK69_12530.
  Glyoxylate <=> Glycolate. Glycolate + Acceptor <=> Glyoxylate + Reduced acceptor (R00476, EC 1.1.99.14). Catalysed by glycolate dehydrogenase FAD-linked subunit: BHK69_12005; glycolate dehydrogenase FAD-binding subunit: BHK69_12010; glycolate dehydrogenase iron-sulfur subunit: BHK69_12015.
  L-Serine + Glyoxylate <=> Glycine + Hydroxypyruvate. L-Serine + Pyruvate <=> Hydroxypyruvate + L-Alanine (R00585, EC 2.6.1.51). Catalysed by alanine-glyoxylate transaminase / serine-glyoxylate transaminase / serine-pyruvate transaminase: BHK69_16260, BHK69_22015.
  Pyridoxine <=> Pyridoxine phosphate. ATP + Pyridoxine <=> ADP + Pyridoxine phosphate (R01909, EC 2.7.1.35). Catalysed by pyridoxine kinase: BHK69_24750.
  Glycine <=> L-Threonine. L-Threonine <=> Glycine + Acetaldehyde (R00751, EC 4.1.2.48). Catalysed by threonine aldolase: BHK69_00950.
  L-Threonine <=> L-2-Amino-3-oxobutanoic acid. L-Threonine + NAD+ <=> L-2-Amino-3-oxobutanoic acid + NADH + H+ (R01465, EC 1.1.1.103). Catalysed by threonine 3-dehydrogenase: BHK69_02745.
  D-Threonine <=> Glycine. D-Threonine <=> Glycine + Acetaldehyde (R08195, EC 4.1.2.42). Catalysed by D-threonine aldolase: BHK69_03930.
  L-Aspartate <=> D-Aspartate (R00491, EC 5.1.1.13). Catalysed by aspartate racemase: BHK69_26210.
  Pyruvate <=> (S)-Lactate. (S)-Lactate + 2 Ferricytochrome c <=> Pyruvate + 2 Ferrocytochrome c + 2 H+ (R00196, EC 1.1.2.3). Catalysed by L-lactate dehydrogenase (cytochrome): BHK69_05280, lldD (BHK69_25415).
  Acetate <=> Acetyl adenylate. ATP + Acetate <=> Diphosphate + Acetyl adenylate (R00316, EC 6.2.1.1). Catalysed by acetyl-CoA synthetase: BHK69_02020, BHK69_15970, BHK69_28325, BHK69_28745, BHK69_30415.
  Acetyl adenylate <=> Acetyl-CoA. Acetyl adenylate + CoA <=> AMP + Acetyl-CoA (R00236, EC 6.2.1.1). Catalysed by acetyl-CoA synthetase: BHK69_02020, BHK69_15970, BHK69_28325, BHK69_28745, BHK69_30415.
  Acetaldehyde <=> Acetate. Acetaldehyde + NAD+ + H2O <=> Acetate + NADH + H+ (R00710, EC 1.2.1.3). Catalysed by aldehyde dehydrogenase (NAD+): BHK69_06785, BHK69_16435, BHK69_17520, BHK69_22725.
  Acetaldehyde <=> Phosphonoacetaldehyde. Phosphonoacetaldehyde + H2O <=> Acetaldehyde + Orthophosphate (R00747, EC 3.11.1.1). Catalysed by phosphonoacetaldehyde hydrolase: BHK69_17755.
  Phosphonoacetate <=> Acetate. Phosphonoacetate + H2O <=> Acetate + Orthophosphate (R00318, EC 3.11.1.2). Catalysed by phosphonoacetate hydrolase: BHK69_06145.
  Methylphosphonate <=> alpha-D-Ribose 1-methylphosphonate 5-triphosphate. ATP + Methylphosphonate <=> alpha-D-Ribose 1-methylphosphonate 5-triphosphate + Adenine (R10185, EC 2.7.8.37). Catalysed by alpha-D-ribose 1-methylphosphonate 5-triphosphate synthase subunit PhnL: BHK69_29180; alpha-D-ribose 1-methylphosphonate 5-triphosphate synthase subunit PhnI: BHK69_29165; alpha-D-ribose 1-methylphosphonate 5-triphosphate synthase subunit PhnH: BHK69_29160; alpha-D-ribose 1-methylphosphonate 5-triphosphate synthase subunit PhnG: BHK69_29155.
  alpha-D-Ribose 1-methylphosphonate 5-triphosphate <=> alpha-D-Ribose 1-methylphosphonate 5-phosphate. alpha-D-Ribose 1-methylphosphonate 5-triphosphate + H2O <=> alpha-D-Ribose 1-methylphosphonate 5-phosphate + Diphosphate (R10186, EC 3.6.1.63). Catalysed by alpha-D-ribose 1-methylphosphonate 5-triphosphate diphosphatase: BHK69_23285, BHK69_29185.
  alpha-D-Ribose 1-methylphosphonate 5-phosphate <=> alpha-D-Ribose 1,2-cyclic phosphate 5-phosphate. alpha-D-Ribose 1-methylphosphonate 5-phosphate + S-Adenosyl-L-methionine + Reduced acceptor <=> alpha-D-Ribose 1,2-cyclic phosphate 5-phosphate + Methane + L-Methionine + 5'-Deoxyadenosine + Acceptor (R10204, EC 4.7.1.1). Catalysed by alpha-D-ribose 1-methylphosphonate 5-phosphate C-P lyase: BHK69_29170.
  alpha-D-Ribose 1,2-cyclic phosphate 5-phosphate <=> D-Ribose 1,5-bisphosphate. alpha-D-Ribose 1,2-cyclic phosphate 5-phosphate + H2O <=> D-Ribose 1,5-bisphosphate (R10205, EC 3.1.4.55). Catalysed by phosphoribosyl 1,2-cyclic phosphate phosphodiesterase: BHK69_19730.
  D-Ribose 1,5-bisphosphate <=> 5-Phospho-alpha-D-ribose 1-diphosphate. D-Ribose 1,5-bisphosphate + ATP <=> 5-Phospho-alpha-D-ribose 1-diphosphate + ADP (R06836, EC 2.7.4.23). Catalysed by ribose 1,5-bisphosphokinase: BHK69_29195.
  (S)-Lactate <=> Lactoyl-CoA. Lactoyl-CoA + Propanoate <=> (S)-Lactate + Propanoyl-CoA (R01449, EC 2.8.3.1). Catalysed by propionate CoA-transferase: BHK69_13640, BHK69_21300, BHK69_28625, BHK69_30430.
  Pyruvate <=> (R)-Lactate. (R)-Lactate + 2 Ferricytochrome c <=> Pyruvate + 2 Ferrocytochrome c + 2 H+ (R00197, EC 1.1.2.4). Catalysed by D-lactate dehydrogenase (cytochrome): BHK69_21990, BHK69_24975, BHK69_29685.
  Pyruvate <=> Acetyl-CoA. Pyruvate + CoA + NAD+ <=> Acetyl-CoA + CO2 + NADH + H+ (R00209, EC 1.2.1.104). Catalysed by pyruvate dehydrogenase E1 component subunit alpha: BHK69_19465; pyruvate dehydrogenase E1 component subunit beta: BHK69_19470; pyruvate dehydrogenase E1 component: BHK69_03840; dihydrolipoyl dehydrogenase: BHK69_02880, BHK69_03135, BHK69_19480; pyruvate dehydrogenase E2 component (dihydrolipoyllysine-residue acetyltransferase): BHK69_19475.
  Pyruvate <=> L-Cysteine. L-Cysteine + H2O <=> Hydrogen sulfide + Pyruvate + Ammonia (R00782, EC 4.4.1.13). Catalysed by cysteine-S-conjugate beta-lyase: BHK69_18305, BHK69_27465; cysteine-S-conjugate beta-lyase: BHK69_11845.
  L-Cystine <=> Thiocysteine. L-Cystine + H2O <=> Pyruvate + Ammonia + Thiocysteine (R02408, EC 4.4.1.13). Catalysed by cysteine-S-conjugate beta-lyase: BHK69_18305, BHK69_27465; cysteine-S-conjugate beta-lyase: BHK69_11845.
  L-Cysteate <=> 3-Sulfopyruvate. L-Cysteate + 2-Oxoglutarate <=> 3-Sulfopyruvate + L-Glutamate (R02433, EC 2.6.1.1). Catalysed by aspartate aminotransferase: BHK69_17075, BHK69_17405, BHK69_21550, BHK69_26350.
  Pyruvate <=> D-Alanine. D-Alanine + 2-Oxoglutarate <=> Pyruvate + D-Glutamate (R01148, EC 2.6.1.21). Catalysed by D-alanine transaminase: BHK69_12530.
  D-Alanine <=> D-Alanyl-D-alanine. ATP + 2 D-Alanine <=> ADP + Orthophosphate + D-Alanyl-D-alanine (R01150, EC 6.3.2.4). Catalysed by D-alanine-D-alanine ligase: BHK69_23710, BHK69_25185.
  Pyruvate <=> D-Alanine. D-Amino acid + Pyruvate <=> 2-Oxo acid + D-Alanine (R01344, EC 2.6.1.21). Catalysed by D-alanine transaminase: BHK69_12530.
  Pyruvate <=> Mercaptopyruvate. Mercaptopyruvate + Thioredoxin <=> Hydrogen sulfide + Pyruvate + Thioredoxin disulfide (R03105, EC 2.8.1.2). Catalysed by thiosulfate/3-mercaptopyruvate sulfurtransferase: BHK69_06480, BHK69_19975, sseA (BHK69_21595).
  L-Cysteine <=> D-Cysteine (R00903, EC 5.1.1.10). Catalysed by amino-acid racemase: BHK69_24850.
  D-Cysteine <=> Pyruvate. D-Cysteine + H2O <=> Hydrogen sulfide + Ammonia + Pyruvate (R01874, EC 4.4.1.15). Catalysed by D-cysteine desulfhydrase: BHK69_06490.
  3-Sulfinylpyruvate <=> 3-Sulfino-L-alanine. 3-Sulfino-L-alanine + 2-Oxoglutarate <=> 3-Sulfinylpyruvate + L-Glutamate (R02619, EC 2.6.1.1). Catalysed by aspartate aminotransferase: BHK69_17075, BHK69_17405, BHK69_21550, BHK69_26350.
  L-Cysteine + [Enzyme]-cysteine <=> [Enzyme]-S-sulfanylcysteine. [Enzyme]-cysteine + L-Cysteine <=> [Enzyme]-S-sulfanylcysteine + L-Alanine (R07460, EC 2.8.1.7). Catalysed by cysteine desulfurase: BHK69_19300.
  Mercaptopyruvate <=> L-Cysteine. L-Cysteine + 2-Oxoglutarate <=> Mercaptopyruvate + Glutamate (R00896, EC 2.6.1.1). Catalysed by aspartate aminotransferase: BHK69_17075, BHK69_17405, BHK69_21550, BHK69_26350.
  Phosphoenolpyruvate <=> Pyruvate. Nucleoside triphosphate + Pyruvate <=> NDP + Phosphoenolpyruvate (R02320, EC 2.7.1.40). Catalysed by pyruvate kinase: BHK69_01295.
  Glyoxylate <=> Glycolate. Glycolate + NAD+ <=> Glyoxylate + NADH + H+ (R00717, EC 1.1.1.26). Catalysed by glyoxylate reductase: BHK69_07685.
  2-Oxoglutarate <=> Succinyl-CoA. 2-Oxoglutarate + CoA + NAD+ <=> Succinyl-CoA + CO2 + NADH + H+ (R08549, EC 1.2.1.105). Catalysed by 2-oxoglutarate dehydrogenase E1 component: BHK69_03155; dihydrolipoyl dehydrogenase: BHK69_02880, BHK69_03135, BHK69_19480; 2-oxoglutarate dehydrogenase E2 component (dihydrolipoamide succinyltransferase): BHK69_03150.
  D-Glutamate <=> D-Glutamine. D-Glutamine + H2O <=> D-Glutamate + Ammonia (R01579, EC 3.5.1.2). Catalysed by glutaminase: BHK69_05730; phosphoribosylformylglycinamidine synthase subunit PurQ / glutaminase: BHK69_04245.
  L-Glutamine <=> D-Glutamine (R00579, EC 5.1.1.10). Catalysed by amino-acid racemase: BHK69_24850.
  (3S)-Citramalyl-CoA <=> (S)-2-Methylmalate. Succinyl-CoA + (S)-2-Methylmalate <=> Succinate + (3S)-Citramalyl-CoA (R03154, EC 2.8.3.22). Catalysed by itaconate CoA-transferase: BHK69_16405.
  Long-chain acyl-[acyl-carrier protein] <=> 5'-Methylthioadenosine. Acyl-[acyl-carrier protein] + S-Adenosyl-L-methionine <=> Acyl-carrier protein + 5'-Methylthioadenosine + N-Acyl-L-homoserine lactone (R08940, EC 2.3.1.184). Catalysed by acyl homoserine lactone synthase: BHK69_30960.
  5'-Methylthioadenosine <=> 5'-S-Methyl-5'-thioinosine. 5'-Methylthioadenosine + H2O <=> 5'-S-Methyl-5'-thioinosine + Ammonia (R09660, EC 3.5.4.31). Catalysed by 5-methylthioadenosine/S-adenosylhomocysteine deaminase: BHK69_03040, BHK69_16015, BHK69_28470, BHK69_28485, BHK69_29700, BHK69_30615.
  Succinate semialdehyde <=> 2,4-Dihydroxyhept-2-enedioate. Succinate semialdehyde + Pyruvate <=> 2,4-Dihydroxyhept-2-enedioate (R01647, EC 4.1.2.52). Catalysed by 4-hydroxy-2-oxoheptanedioate aldolase: BHK69_04215, BHK69_05665, BHK69_21165, BHK69_29795.
  4-Hydroxybutanoic acid <=> Succinate semialdehyde. 4-Hydroxybutanoic acid + NAD+ <=> Succinate semialdehyde + NADH + H+ (R01644, EC 1.1.1.61). Catalysed by 4-hydroxybutyrate dehydrogenase: BHK69_26655.
  2-Hydroxy-6-oxoocta-2,4,7-trienoate <=> 3-Vinylcatechol. 3-Vinylcatechol + Oxygen <=> 2-Hydroxy-6-oxoocta-2,4,7-trienoate (R05404, EC 1.13.11.2). Catalysed by catechol 2,3-dioxygenase: BHK69_05195.
  2-Methylpropanoyl-CoA <=> 2-Methylprop-2-enoyl-CoA. 2-Methylpropanoyl-CoA + Acceptor <=> 2-Methylprop-2-enoyl-CoA + Reduced acceptor (R02661, EC 1.3.8.7). Catalysed by acyl-CoA dehydrogenase: BHK69_10255, BHK69_16305, BHK69_16400, BHK69_17905.
  2-Methylprop-2-enoyl-CoA <=> (S)-3-Hydroxyisobutyryl-CoA. 2-Methylprop-2-enoyl-CoA + H2O <=> (S)-3-Hydroxyisobutyryl-CoA (R04224, EC 4.2.1.17). Catalysed by enoyl-CoA hydratase: BHK69_05120; 3-hydroxyacyl-CoA dehydrogenase / enoyl-CoA hydratase / 3-hydroxybutyryl-CoA epimerase: BHK69_10670.
  (S)-3-Hydroxyisobutyrate <=> (S)-Methylmalonate semialdehyde. (S)-3-Hydroxyisobutyrate + NAD+ <=> (S)-Methylmalonate semialdehyde + NADH + H+ (R05066, EC 1.1.1.31). Catalysed by 3-hydroxyisobutyrate dehydrogenase: BHK69_10020, BHK69_13920.
  (S)-Methylmalonate semialdehyde <=> Propanoyl-CoA. (S)-Methylmalonate semialdehyde + CoA + NAD+ <=> Propanoyl-CoA + CO2 + NADH + H+ (R00935, EC 1.2.1.27). Catalysed by malonate-semialdehyde dehydrogenase (acetylating) / methylmalonate-semialdehyde dehydrogenase: BHK69_10035.
  (S)-Methylmalonate semialdehyde <=> Methylmalonate. (S)-Methylmalonate semialdehyde + NAD+ + H2O <=> Methylmalonate + NADH + H+ (R03869, EC 1.2.1.3). Catalysed by aldehyde dehydrogenase (NAD+): BHK69_06785, BHK69_16435, BHK69_17520, BHK69_22725.
  (S)-Methylmalonate semialdehyde <=> L-3-Aminoisobutanoate. L-Alanine + (S)-Methylmalonate semialdehyde <=> Pyruvate + L-3-Aminoisobutanoate (R04187, EC 2.6.1.18). Catalysed by beta-alanine--pyruvate transaminase: BHK69_10675, BHK69_17740, BHK69_27530.
  (S)-Methylmalonate semialdehyde <=> L-3-Aminoisobutanoate. L-3-Aminoisobutanoate + 2-Oxoglutarate <=> (S)-Methylmalonate semialdehyde + L-Glutamate (R04188, EC 2.6.1.22). Catalysed by 4-aminobutyrate aminotransferase / (S)-3-amino-2-methylpropionate transaminase / 5-aminovalerate transaminase: BHK69_02285.
  2-Methylpropanoyl-CoA <=> [Dihydrolipoyllysine-residue (2-methylpropanoyl)transferase] S-(2-methylpropanoyl)dihydrolipoyllysine. 2-Methylpropanoyl-CoA + Enzyme N6-(dihydrolipoyl)lysine <=> CoA + [Dihydrolipoyllysine-residue (2-methylpropanoyl)transferase] S-(2-methylpropanoyl)dihydrolipoyllysine (R02662, EC 2.3.1.168). Catalysed by 2-oxoisovalerate dehydrogenase E2 component (dihydrolipoyl transacylase): BHK69_02870.
  D-Phenylalanine <=> Phenylpyruvate. D-Phenylalanine + H2O + Quinone <=> Phenylpyruvate + Ammonia + Hydroquinone (R01374, EC 1.4.5.1). Catalysed by D-amino-acid dehydrogenase: BHK69_17460.
  Phenylpyruvate <=> 2-Hydroxyphenylacetate. Phenylpyruvate + Oxygen <=> 2-Hydroxyphenylacetate + CO2 (R01372, EC 1.13.11.27). Catalysed by 4-hydroxyphenylpyruvate dioxygenase: BHK69_02690.
  D-Phenylalanine <=> Phenylpyruvate. D-Phenylalanine + 2-Oxoglutarate <=> Phenylpyruvate + D-Glutamate (R01582, EC 2.6.1.21). Catalysed by D-alanine transaminase: BHK69_12530.
  2-Phenylacetamide <=> Phenylacetic acid. 2-Phenylacetamide + H2O <=> Phenylacetic acid + Ammonia (R02540, EC 3.5.1.4). Catalysed by amidase: BHK69_01485, BHK69_12170, BHK69_12725, BHK69_15240, BHK69_17715, BHK69_27600.
  Benzene-1,2,4-triol <=> 2-Maleylacetate. Benzene-1,2,4-triol + Oxygen <=> 2-Maleylacetate (R03891, EC 1.13.11.37). Catalysed by hydroxyquinol 1,2-dioxygenase: BHK69_15985, BHK69_29690, BHK69_30645.
  Benzene-1,2,4-triol <=> 3-Hydroxy-cis,cis-muconate. Benzene-1,2,4-triol + Oxygen <=> 3-Hydroxy-cis,cis-muconate (R04061, EC 1.13.11.37). Catalysed by hydroxyquinol 1,2-dioxygenase: BHK69_15985, BHK69_29690, BHK69_30645.
  3-Fumarylpyruvate <=> Fumarate + Pyruvate. 3-Fumarylpyruvate + H2O <=> Fumarate + Pyruvate (R01085, EC 3.7.1.20). Catalysed by fumarylpyruvate hydrolase: BHK69_08235, BHK69_25345.
  L-Phenylalanine <=> 2-Phenylacetamide. L-Phenylalanine + Oxygen <=> 2-Phenylacetamide + CO2 (R00698, EC 1.11.1.21). Catalysed by catalase-peroxidase: BHK69_05405.
  Mandelonitrile <=> Prunasin. Prunasin + H2O <=> Mandelonitrile + D-Glucose (R02558, EC 3.2.1.21). Catalysed by beta-glucosidase: BHK69_25405.
  Prunasin <=> Amygdalin. Prunasin + D-Glucose <=> Amygdalin + H2O (R02985, EC 3.2.1.21). Catalysed by beta-glucosidase: BHK69_25405.
  Quercetin <=> Isoquercitrin. Isoquercitrin + H2O <=> Quercetin + beta-D-Glucose (R13065, EC 3.2.1.21). Catalysed by beta-glucosidase: BHK69_25405.
  4-Coumaryl alcohol <=> p-Hydroxyphenyl lignin (R04007, EC 1.11.1.21). Catalysed by catalase-peroxidase: BHK69_05405.
  Coniferyl alcohol <=> Guaiacyl lignin (R02596, EC 1.11.1.21). Catalysed by catalase-peroxidase: BHK69_05405.
  Sinapyl alcohol <=> Syringyl lignin (R03919, EC 1.11.1.21). Catalysed by catalase-peroxidase: BHK69_05405.
  Itaconate <=> Itaconyl-CoA. ATP + Itaconate + CoA <=> ADP + Orthophosphate + Itaconyl-CoA (R02404, EC 6.2.1.5). Catalysed by succinyl-CoA synthetase alpha subunit: BHK69_03160; succinyl-CoA synthetase beta subunit: BHK69_03165.
  Itaconate <=> Itaconyl-CoA. Succinyl-CoA + Itaconate <=> Succinate + Itaconyl-CoA (R02407, EC 2.8.3.-). Catalysed by itaconate CoA-transferase: BHK69_16405.
  2-Deoxy-5-keto-D-gluconic acid 6-phosphate <=> 2-Deoxy-5-keto-D-gluconic acid. 2-Deoxy-5-keto-D-gluconic acid + ATP <=> 2-Deoxy-5-keto-D-gluconic acid 6-phosphate + ADP (R05661, EC 2.7.1.92). Catalysed by 5-dehydro-2-deoxygluconokinase: BHK69_09740.
  D-Ribulose 5-phosphate <=> D-Ribulose. ATP + D-Ribulose <=> ADP + D-Ribulose 5-phosphate (R01526, EC 2.7.1.47). Catalysed by D-ribulokinase: BHK69_03255.
  D-Ribulose <=> Ribitol. Ribitol + NAD+ <=> D-Ribulose + NADH + H+ (R01895, EC 1.1.1.56). Catalysed by ribitol 2-dehydrogenase: BHK69_03250.
  GTP <=> GMP. GTP + H2O <=> GMP + Diphosphate (R00426, EC 3.6.1.9). Catalysed by nucleoside triphosphate diphosphatase: BHK69_19565.
  GTP <=> Guanosine 3'-diphosphate 5'-triphosphate. ATP + GTP <=> AMP + Guanosine 3'-diphosphate 5'-triphosphate (R00429, EC 2.7.6.5). Catalysed by GTP diphosphokinase / guanosine-3',5'-bis(diphosphate) 3'-diphosphatase: BHK69_16765.
  Guanosine 3'-diphosphate 5'-triphosphate <=> Guanosine 3',5'-bis(diphosphate). Guanosine 3'-diphosphate 5'-triphosphate + H2O <=> Guanosine 3',5'-bis(diphosphate) + Orthophosphate (R03409, EC 3.6.1.11, 3.6.1.40). Catalysed by exopolyphosphatase / guanosine-5'-triphosphate,3'-diphosphate pyrophosphatase: BHK69_18210, BHK69_21850.
  Guanosine 3',5'-bis(diphosphate) <=> GDP. Guanosine 3',5'-bis(diphosphate) + H2O <=> GDP + Diphosphate (R00336, EC 3.1.7.2). Catalysed by GTP diphosphokinase / guanosine-3',5'-bis(diphosphate) 3'-diphosphatase: BHK69_16765.
  GDP <=> GTP. GTP + Pyruvate <=> GDP + Phosphoenolpyruvate (R00430, EC 2.7.1.40). Catalysed by pyruvate kinase: BHK69_01295.
  GTP <=> 3',5'-Cyclic GMP. GTP <=> 3',5'-Cyclic GMP + Diphosphate (R00434, EC 4.6.1.1). Catalysed by adenylate cyclase: BHK69_02450.
  Guanine <=> GMP. GMP + Diphosphate <=> Guanine + 5-Phospho-alpha-D-ribose 1-diphosphate (R01229, EC 2.4.2.22, 2.4.2.8). Catalysed by hypoxanthine phosphoribosyltransferase: BHK69_02110; xanthine phosphoribosyltransferase: BHK69_23725.
  Xanthine <=> Xanthosine 5'-phosphate. Xanthosine 5'-phosphate + Diphosphate <=> Xanthine + 5-Phospho-alpha-D-ribose 1-diphosphate (R02142, EC 2.4.2.22, 2.4.2.8). Catalysed by hypoxanthine phosphoribosyltransferase: BHK69_02110; xanthine phosphoribosyltransferase: BHK69_23725.
  Xanthosine 5'-phosphate <=> Xanthosine. Xanthosine 5'-phosphate + H2O <=> Xanthosine + Orthophosphate (R02719, EC 3.1.3.5). Catalysed by 5'-nucleotidase / UDP-sugar diphosphatase: BHK69_01600.
  Xanthosine <=> Xanthine. Xanthosine + Orthophosphate <=> Xanthine + alpha-D-Ribose 1-phosphate (R02297, EC 2.4.2.1). Catalysed by purine-nucleoside phosphorylase: BHK69_08530.
  dGTP <=> dGMP. dGTP + H2O <=> dGMP + Diphosphate (R01855, EC 3.6.1.-). Catalysed by XTP/dITP diphosphohydrolase: BHK69_08605.
  dGTP <=> Deoxyguanosine. dGTP + H2O <=> Deoxyguanosine + Triphosphate (R01856, EC 3.1.5.1). Catalysed by dGTPase: BHK69_22190.
  Deoxyguanosine <=> dGMP. dGMP + H2O <=> Deoxyguanosine + Orthophosphate (R01968, EC 3.1.3.5, 3.1.3.89). Catalysed by 5'-nucleotidase: BHK69_27775; 5'-nucleotidase / UDP-sugar diphosphatase: BHK69_01600.
  Deoxyguanosine <=> Guanine. Deoxyguanosine + Orthophosphate <=> Guanine + 2-Deoxy-D-ribose 1-phosphate (R01969, EC 2.4.2.1). Catalysed by purine-nucleoside phosphorylase: BHK69_08530.
  Dihydrofolate <=> Folate. Dihydrofolate + NAD+ <=> Folate + NADH + H+ (R02235, EC 1.5.1.3). Catalysed by dihydrofolate reductase: BHK69_24895.
  Folate <=> Tetrahydrofolate. Tetrahydrofolate + 2 NAD+ <=> Folate + 2 NADH + 2 H+ (R00937, EC 1.5.1.3). Catalysed by dihydrofolate reductase: BHK69_24895.
  Tetrahydrofolate <=> 10-Formyltetrahydrofolate. 10-Formyltetrahydrofolate + H2O <=> Formate + Tetrahydrofolate (R00944, EC 3.5.1.10). Catalysed by formyltetrahydrofolate deformylase: BHK69_07970, BHK69_29805.
  Folinic acid <=> 5,10-Methenyltetrahydrofolate. ATP + Folinic acid + H+ <=> ADP + Orthophosphate + 5,10-Methenyltetrahydrofolate (R02301, EC 6.3.3.2). Catalysed by 5-formyltetrahydrofolate cyclo-ligase: BHK69_28020.
  Tetrahydrofolate <=> 10-Formyltetrahydrofolate. L-Methionyl-tRNA + 10-Formyltetrahydrofolate <=> Tetrahydrofolate + N-Formylmethionyl-tRNA (R03940, EC 2.1.2.9). Catalysed by methionyl-tRNA formyltransferase: BHK69_09520.
  Tetrahydrofolate <=> 5,10-Methenyltetrahydrofolate. 5'-Phosphoribosylglycinamide + 5,10-Methenyltetrahydrofolate + H2O <=> 5'-Phosphoribosyl-N-formylglycinamide + Tetrahydrofolate (R04326, EC 2.1.2.2). Catalysed by phosphoribosylglycinamide formyltransferase 1: BHK69_18165.
  Folate <=> Tetrahydrofolate. Tetrahydrofolate + 2 NADP+ <=> Folate + 2 NADPH + 2 H+ (R00940, EC 1.5.1.3). Catalysed by dihydrofolate reductase: BHK69_24895.
  Dihydrofolate <=> Folate. Dihydrofolate + NADP+ <=> Folate + NADPH + H+ (R02236, EC 1.5.1.3). Catalysed by dihydrofolate reductase: BHK69_24895.
  L-Methionine <=> Methanethiol. O-Acetyl-L-homoserine + Methanethiol <=> L-Methionine + Acetate (R00651, EC 2.5.1.49). Catalysed by O-acetylhomoserine (thiol)-lyase: BHK69_17195.
  Thiosulfate <=> Sulfite. Thiosulfate + Cyanide ion <=> Sulfite + Thiocyanate (R01931, EC 2.8.1.1). Catalysed by thiosulfate/3-mercaptopyruvate sulfurtransferase: BHK69_06480, BHK69_19975, sseA.
